Butanoate metabolism in Streptococcus sobrinus DSM 20742 ATCC 33478
Subsystem of EMBL GEMs Streptococcus sobrinus DSM 20742 ATCC 33478, a genome-scale metabolic model of Streptococcus sobrinus DSM 20742 ATCC 33478. It holds 6 reactions and 4 genes.
The model file names no subsystems; reactions are grouped by the subsystem or pathway that their identifiers have in BiGG, VMH, KEGG or MetaCyc, so a group may be only a fragment of its pathway.

- NAD+ + R R 2 3 Butanediol <-> H+ + NADH + R Acetoin in the cytosol. R R  butanediol dehydrogenase (EC 1.1.1.4), encoded by DK181_RS09270.
- NAD+ + R Acetoin -> H+ + NADH + Diacetyl in the cytosol. Acetoin dehydrogenase (EC 1.1.1.303), encoded by DK181_RS00580.
- NADP+ + R Acetoin -> H+ + NADPH + Diacetyl in the cytosol. Acetoin dehydrogenase, encoded by DK181_RS00580.
- ATP + Butyrate (n-C4:0) -> ADP + Butanoyl phosphate in the cytosol. Butyrate kinase (EC 2.7.2.7), no gene assigned.
- Butanoyl-CoA + Phosphate <-> CoA + Butanoyl phosphate in the cytosol. Phosphate butyryltransferase (EC 2.3.1.19), encoded by pta.
- CO2 + H2O <-> H+ + Bicarbonate in the cytosol. HCO3 equilibration reaction (EC 4.2.1.1), encoded by DK181_RS01265 (can also be spontaneous).